One subsystem of filtered-Reactions.tbl (DriesClose/Validation-PaRMMoSaHN), a genome-scale metabolic model of an organism or community that the file does not name: 5 reactions and 1 gene.

1. trans-4-Hydroxy-L-proline:NAD+ 5-oxidoreductase, EC 1.5.1.2
   NAD + trans-4-Hydroxy-L-proline -> 2 H+ + NADH + 3-Hydroxy-L-1-pyrroline-5-carboxylate  (cytosol)
   Genes: OCPOBL_12230

2. trans-4-Hydroxy-L-proline:NADP+ 5-oxidoreductase, EC 1.5.1.2
   NADP + trans-4-Hydroxy-L-proline -> 2 H+ + NADPH + 3-Hydroxy-L-1-pyrroline-5-carboxylate  (cytosol)
   Genes: OCPOBL_12230

3. L-Proline:NAD+ 5-oxidoreductase, EC 1.5.1.2
   2 H+ + NADH + 1-Pyrroline-5-carboxylate -> NAD + L-Proline  (cytosol)
   Genes: OCPOBL_12230

4. proline oxidase, EC 1.5.1.2
   L-Proline + Ubiquinone-8 -> H+ + 1-Pyrroline-5-carboxylate + Ubiquinol-8  (cytosol)
   Genes: OCPOBL_12230

5. L-Proline:NADP+ 5-oxidoreductase, EC 1.5.1.2
   2 H+ + NADPH + 1-Pyrroline-5-carboxylate -> NADP + L-Proline  (cytosol)
   Genes: OCPOBL_12230

Subsystem: L-proline biosynthesis III